One subsystem of KBase model GCF_000189295.2, a genome-scale metabolic model of Pseudodesulfovibrio mercurii: 31 reactions and 18 genes.
The model file names no subsystems; reactions are grouped by the subsystem or pathway that their identifiers have in BiGG, VMH, KEGG or MetaCyc, so a group may be only a fragment of its pathway.

- S-Adenosyl-L-methionine + Precorrin 2 <=> S-Adenosyl-homocysteine + H+ + Precorrin 3A in the cytosol. S-Adenosyl-L-methionine:precorrin-4 C20-methyltransferase (EC 2.1.1.130), encoded by DND132_RS16905.
- S-Adenosyl-L-methionine + Cobalt-precorrin 4 <=> S-Adenosyl-homocysteine + H+ + Cobalt-precorrin 5 in the cytosol. cobalt-precorrin-4 methyltransferase (EC 2.1.1.133), encoded by DND132_RS10295.
- S-Adenosyl-L-methionine + Precorrin 4 <=> S-Adenosyl-homocysteine + H+ + Precorrin 5 in the cytosol. S-adenosyl-L-methionine:precorrin-4 C11 methyltransferase (EC 2.1.1.133), encoded by DND132_RS10295.
- S-Adenosyl-L-methionine + Precorrin 3B <=> S-Adenosyl-homocysteine + 2 H+ + Precorrin 4 in the cytosol. S-Adenosyl-L-methionine:precorrin-3B C17-methyltransferase (EC 2.1.1.131), encoded by DND132_RS13470.
- S-Adenosyl-L-methionine + Cobalt-precorrin 3 <=> S-Adenosyl-homocysteine + Cobalt-precorrin 4 in the cytosol. precorrin-3B C17-methyltransferase (EC 2.1.1.131), encoded by DND132_RS13470.
- 2 5-Aminolevulinate => 2 H2O + H+ + Porphobilinogen in the cytosol. 5-aminolevulinate hydro-lyase (adding 5-aminolevulinate and cyclizing; porphobilinogen-forming) (EC 4.2.1.24), encoded by DND132_RS17385.
- H2O + 4 Porphobilinogen => 4 NH3 + Hydroxymethylbilane in the cytosol. porphobilinogen:(4-[2-carboxyethyl]-3-[carboxymethyl]pyrrol-2-yl)methyltransferase (hydrolysing) (EC 2.5.1.61, 4.3.1.8), encoded by DND132_RS08575.
- Hydroxymethylbilane <=> H2O + UroporphyrinogenIII in the cytosol. Hydroxymethylbilane hydro-lyase(cyclizing) (EC 4.2.1.75), encoded by DND132_RS10315.
- 4 H+ + UroporphyrinogenIII => 4 CO2 + CoproporphyrinogenIII in the cytosol. Uroporphyrinogen-III carboxy-lyase (EC 4.1.1.37), no gene assigned.
- O2 + 2 H+ + CoproporphyrinogenIII => 2 H2O + 2 CO2 + ProtoporphyrinogenIX in the cytosol. Coproporphyrinogen:oxygen oxidoreductase(decarboxylating) (EC 1.3.3.3), no gene assigned.
- 3 O2 + 2 ProtoporphyrinogenIX => 6 H2O + 2 Protoporphyrin in the cytosol. Protoporphyrinogen-IX:oxygen oxidoreductase (EC 1.3.3.4), no gene assigned.
- Protoporphyrin + Fe2+ => Heme + 2 H+ in the cytosol. protoheme ferro-lyase (protoporphyrin-forming) (EC 4.99.1.1), no gene assigned.
- H2O + Heme + Farnesyldiphosphate <=> PPi + H+ + hemeO in the cytosol. protoheme IX farnesyltransferase (EC 2.5.1.-), encoded by DND132_RS15325.
- 5-Aminolevulinate <=> L-Glutamate1-semialdehyde in the cytosol. (S)-4-Amino-5-oxopentanoate 4,5-aminomutase (EC 5.4.3.8), encoded by DND132_RS13460.
- NADPH + H+ + L-Glutamyl-tRNA-Glu <=> NADP + L-Glutamate1-semialdehyde + tRNA-Glu in the cytosol. L-glutamate-semialdehyde: NADP+ oxidoreductase(L-glutamyl-tRNA(Glu)-forming) (EC 1.2.1.70), encoded by DND132_RS02450.
- ATP + L-Glutamate + tRNA-Glu => PPi + AMP + H+ + L-Glutamyl-tRNA-Glu in the cytosol. L-Glutamate:tRNA(Glu) ligase (AMP-forming) (EC 6.1.1.17, 6.1.1.24), encoded by DND132_RS08410.
- 4 H2O + 4 ATP + 4 L-Glutamine + Adenosyl cobyrinate diamide <=> 4 ADP + 4 Phosphate + 4 L-Glutamate + 4 H+ + Adenosylcobyric acid in the cytosol. adenosylcobyric acid synthase (glutamine-hydrolysing) (EC 6.3.5.10), encoded by DND132_RS08670.
- ATP + (R)-1-Aminopropan-2-yl phosphate + Adenosylcobyric acid <=> ADP + Phosphate + H+ + Adenosyl cobinamide phosphate in the cytosol. adenosylcobyric acid:(R)-1-aminopropan-2-yl phosphate ligase (EC 6.3.1.10), encoded by DND132_RS02595.
- ATP + Adenosyl cobinamide <=> ADP + H+ + Adenosyl cobinamide phosphate in the cytosol. Adenosyl cobinamide kinase (EC 2.7.1.156), encoded by DND132_RS05845.
- GTP + Adenosyl cobinamide phosphate <=> PPi + H+ + Adenosylcobinamide-GDP in the cytosol. Adenosyl cobinamide phosphate guanyltransferase (EC 2.7.7.62), encoded by DND132_RS05845.
- alpha-Ribazole + Adenosylcobinamide-GDP <=> H+ + GMP + Calomide in the cytosol. Adenosylcobalamin 5'-phosphate synthase (EC 2.7.8.26), encoded by DND132_RS08730.
- GTP + Adenosyl cobinamide <=> GDP + H+ + Adenosyl cobinamide phosphate in the cytosol. rxn04413 (EC 2.7.1.156), encoded by DND132_RS05845.
- ATP + 1-Aminopropan-2-ol + Adenosylcobyric acid <=> ADP + Phosphate + H+ + Adenosyl cobinamide in the cytosol. adenosylcobyric acid:(R)-1-aminopropan-2-ol ligase (ADP-forming) (EC 6.3.1.10), encoded by DND132_RS02595.
- 2 H+ + Cobalt-precorrin 8 <=> Cobyrinate in the cytosol. precorrin-8X methylmutase (EC 5.4.1.2, 5.4.99.60), encoded by DND132_RS00620.
- Nicotinate ribonucleotide + Dimethylbenzimidazole <=> H+ + Niacin + alpha-Ribazole 5'-phosphate in the cytosol. Nicotinate-nucleotide:dimethylbenzimidazole phospho-D-ribosyltransferase (EC 2.4.2.21), encoded by DND132_RS08585.
- H2O + alpha-Ribazole 5'-phosphate => Phosphate + alpha-Ribazole in the cytosol. alpha-ribazole 5-phosphate phosphatase (EC 3.1.3.73), no gene assigned.
- 2 H+ + Siroheme <=> Sirohydrochlorin + Fe2+ in the cytosol. S-Adenosyl-L-methionine:uroporphyrin-III C-methyltransferase (EC 4.99.1.4), encoded by DND132_RS16900 and DND132_RS16925.
- Co2+ + Sirohydrochlorin <=> 2 H+ + Cobalt-precorrin 2 in the cytosol. sirohydrochlorin cobalt-lyase (EC 4.99.1.3), encoded by DND132_RS16900 and DND132_RS16925.
- 3 H+ + Precorrin 8 <=> Hydrogenobyrinate in the cytosol. Precorrin 8X 11,12-methylmutase (EC 5.4.1.2, 5.4.99.61), encoded by DND132_RS00620.
- NAD + Precorrin 2 => NADH + 2 H+ + Sirohydrochlorin in the cytosol. S-Adenosyl-L-methionine:uroporphyrin-III C-methyltransferase (EC 1.3.1.76), no gene assigned.
- ATP + H+ + Cobinamide => Triphosphate + Adenosyl cobinamide in the cytosol. ATP:cobinamide Cobeta-adenosyltransferase (EC 2.5.1.17), no gene assigned.

Genes: DND132_RS10295, DND132_RS02595, DND132_RS16905, DND132_RS08575, DND132_RS10315, DND132_RS08410, DND132_RS17385, DND132_RS05845, DND132_RS13460, DND132_RS08670, DND132_RS00620, DND132_RS15325, DND132_RS16900, DND132_RS16925, DND132_RS08730, DND132_RS13470, DND132_RS08585, DND132_RS02450

Subsystem: Porphyrin and chlorophyll metabolism